One subsystem of AGORA2 Acinetobacter guillouiae NIPH 991, a genome-scale metabolic model of Acinetobacter guillouiae NIPH 991, version 2.01: 3 reactions and 2 genes.

1. Dimethylallyltranstransferase, EC 2.5.1.1
   Dimethylallyl diphosphate + Isopentenyl diphosphate → Geranyl diphosphate + Diphosphate  (cytosol)
   Genes: unknown genes and F964_RS09230 and unknown gene

2. Geranyltranstransferase, EC 2.5.1.10
   Geranyl diphosphate + Isopentenyl diphosphate → Farnesyl diphosphate + Diphosphate  (cytosol)
   Genes: F964_RS09230 and unknown genes

3. Farnesyltranstransferase (Trans, Trans, Cis-Geranylgeranyl Diphosphate-Generating), EC 2.5.1.-
   Farnesyl diphosphate + Isopentenyl diphosphate → Diphosphate + trans,trans,cis-Geranylgeranyl diphosphate  (cytosol)
   Genes: F964_RS16960

Subsystem: Cholesterol metabolism